Tyrosine, Tryptophan, and Phenylalanine Metabolism in Buchnera aphidicola str. APS (Acyrthosiphon pisum)
Subsystem of Buchnera_aphidicola_str._APS_(Acyrthosiphon_pisum)_SEED_model (dengxiao01/model_contorl), a genome-scale metabolic model of Buchnera aphidicola str. APS (Acyrthosiphon pisum). It holds 15 reactions and 15 genes.
The model file names no subsystems; reactions are grouped by the subsystem or pathway that their identifiers have in BiGG, VMH, KEGG or MetaCyc, so a group may be only a fragment of its pathway.

- 3-phosphoshikimate + H(+) + ADP <-> ATP + shikimate in the cytoplasm. mnxr104379c3 (EC 2.7.1.71), encoded by peg.514.
- H(+) + 3-dehydroshikimate + NADPH <-> NADP(+) + shikimate in the cytoplasm. mnxr104378c3 (EC 1.1.1.25, 1.1.1.282), encoded by peg.468.
- 1-(2-carboxyphenylamino)-1-deoxy-D-ribulose 5-phosphate + H(+) -> CO2 + (1S,2R)-1-C-(indol-3-yl)glycerol 3-phosphate + H2O in the cytoplasm. mnxr145290c3 (EC 4.1.1.48), encoded by peg.271.
- indole + L-serine <-> L-tryptophan + H2O in the cytoplasm. mnxr146597c3 (EC 4.2.1.122, 4.2.1.20), encoded by peg.269 and peg.270.
- 5-O-(1-carboxyvinyl)-3-phosphoshikimate -> chorismate + phosphate in the cytoplasm. mnxr96709c3 (EC 4.2.3.5), encoded by peg.98.
- chorismate -> prephenate in the cytoplasm. mnxr153200c3 (EC 5.4.99.5), encoded by peg.377.
- prephenate + NAD(+) -> NADH + CO2 + 3-(4-hydroxyphenyl)pyruvate in the cytoplasm. mnxr146103c3 (EC 1.3.1.12), no gene assigned.
- 3-(4-hydroxyphenyl)pyruvate + L-glutamate <-> 2-oxoglutarate + L-tyrosine in the cytoplasm. mnxr105000c3 (EC 2.6.1.1, 2.6.1.27, 2.6.1.42, 2.6.1.5, 2.6.1.57, 2.6.1.9), encoded by peg.102.
- 2-oxoglutarate + L-phenylalanine <-> 3-phenylpyruvate + L-glutamate in the cytoplasm. mnxr126234c3 (EC 2.6.1.1, 2.6.1.27, 2.6.1.42, 2.6.1.5, 2.6.1.57, 2.6.1.58, 2.6.1.9), encoded by peg.102.
- H(+) + prephenate -> CO2 + 3-phenylpyruvate + H2O in the cytoplasm. mnxr151441c3 (EC 4.2.1.51, 4.2.1.91), encoded by peg.377.
- chorismate + L-glutamine -> anthranilate + H(+) + pyruvate + L-glutamate in the cytoplasm. mnxr95843c3 (EC 4.1.3.27), encoded by (peg.1 and peg.2) or (peg.1 and peg.3).
- 5-phospho-alpha-D-ribose 1-diphosphate + anthranilate -> diphosphate + N-(5-phospho-beta-D-ribosyl)anthranilate in the cytoplasm. mnxr190678c3 (EC 2.4.2.18), encoded by peg.272.
- D-erythrose 4-phosphate + phosphoenolpyruvate + H2O -> 7-phospho-2-dehydro-3-deoxy-D-arabino-heptonate + phosphate in the cytoplasm. mnxr97218c3 (EC 2.5.1.54, 2.5.1.55, 4.1.2.15), encoded by peg.124 or peg.377.
- 7-phospho-2-dehydro-3-deoxy-D-arabino-heptonate -> 3-dehydroquinate + phosphate in the cytoplasm. mnxr153354c3 (EC 4.2.3.4), encoded by peg.513.
- 3-dehydroquinate -> 3-dehydroshikimate + H2O in the cytoplasm. mnxr153359c3 (EC 4.2.1.10), encoded by peg.384.

Genes: peg.468, peg.514, peg.102, peg.271, peg.269, peg.270, peg.377, peg.513, peg.384, peg.272, peg.1, peg.2, peg.3, peg.98, peg.124